One subsystem of AGORA2 Shigella flexneri VA 6, a genome-scale metabolic model of Shigella flexneri VA 6, version 2.01: 1046 reactions (part 4 of 5).

- Ketoprofen (2-(3-Benzoylphenyl)Propionic Acid) [extracellular space] <=> Ketoprofen (2-(3-Benzoylphenyl)Propionic Acid) [periplasm]. Ketoprofen (2-(3-Benzoylphenyl)Propionic Acid) diffusion extracellular to periplasm, no gene assigned.
- potassium [extracellular space] <=> potassium [periplasm]. potassium diffusion extracellular to periplasm, no gene assigned.
- potassium [periplasm] <=> potassium [cytosol]. potassium transport via uniport reversible (facilitated diffusion), periplasmatic, no gene assigned.
- H+ [periplasm] + potassium [cytosol] => H+ [cytosol] + potassium [periplasm]. potassium proton antiporter irreversible, periplasmatic, no gene assigned.
- D-lactate [extracellular space] <=> D-lactate [periplasm]. D-lactate diffusion extracellular to periplasm, no gene assigned.
- H+ [periplasm] + D-lactate [periplasm] <=> H+ [cytosol] + D-lactate [cytosol]. D-Lactate Transport via Proton Symport, periplasmatic, no gene assigned.
- L-lactate [extracellular space] <=> L-lactate [periplasm]. L-lactate diffusion extracellular to periplasm, no gene assigned.
- H+ [periplasm] + L-lactate [periplasm] <=> H+ [cytosol] + L-lactate [cytosol]. L-Lactate Reversible Transport via Proton Symport, periplasmatic, no gene assigned.
- L-cysteate(1-) [extracellular space] <=> L-cysteate(1-) [periplasm]. L-cysteate(1-) diffusion extracellular to periplasm, no gene assigned.
- L-cysteate(1-) [periplasm] + ATP [cytosol] + H2O [cytosol] => L-cysteate(1-) [cytosol] + ADP [cytosol] + H+ [cytosol] + phosphate [cytosol]. L-cysteate transport via ABC system, periplasmatic, no gene assigned.
- L-leucine [extracellular space] <=> L-leucine [periplasm]. L-leucine diffusion extracellular to periplasm, no gene assigned.
- ATP [cytosol] + H2O [cytosol] + L-leucine [periplasm] => ADP [cytosol] + H+ [cytosol] + L-leucine [cytosol] + phosphate [cytosol]. L-leucine transport via ABC system, periplasmatic, no gene assigned.
- H+ [periplasm] + L-leucine [periplasm] <=> H+ [cytosol] + L-leucine [cytosol]. L-leucine reversible transport via proton symport, periplasmatic, no gene assigned.
- L-leucine [periplasm] + Sodium [periplasm] => L-leucine [cytosol] + Sodium [cytosol]. Transport of L-Leucine via Sodium Symport, periplasmatic, no gene assigned.
- Losartan-E3174/ losartan-M6 [cytosol] => Losartan-E3174/ losartan-M6 [periplasm]. beta-glucuronidase reaction product export Losartan-E3174/ losartan-M6, periplasmatic, no gene assigned.
- Losartan-E3174/ losartan-M6 [extracellular space] <=> Losartan-E3174/ losartan-M6 [periplasm]. Losartan-E3174/ losartan-M6 diffusion extracellular to periplasm, no gene assigned.
- Losartan-N1-glucuronide [extracellular space] <=> Losartan-N1-glucuronide [periplasm]. Losartan-N1-glucuronide diffusion extracellular to periplasm, no gene assigned.
- H+ [periplasm] + Losartan-N1-glucuronide [periplasm] => H+ [cytosol] + Losartan-N1-glucuronide [cytosol]. Glucuronate transport in via proton symport Losartan-N1-glucuronide, periplasmatic, no gene assigned.
- Losartan-M4 (glucuronide derivative) [extracellular space] <=> Losartan-M4 (glucuronide derivative) [periplasm]. Losartan-M4 (glucuronide derivative) diffusion extracellular to periplasm, no gene assigned.
- H+ [periplasm] + Losartan-M4 (glucuronide derivative) [periplasm] => H+ [cytosol] + Losartan-M4 (glucuronide derivative) [cytosol]. Glucuronate transport in via proton symport Losartan-M4 (glucuronide derivative), periplasmatic, no gene assigned.
- Losartan-N2-glucuronide / Losartan-M7 [extracellular space] <=> Losartan-N2-glucuronide / Losartan-M7 [periplasm]. Losartan-N2-glucuronide / Losartan-M7 diffusion extracellular to periplasm, no gene assigned.
- H+ [periplasm] + Losartan-N2-glucuronide / Losartan-M7 [periplasm] => H+ [cytosol] + Losartan-N2-glucuronide / Losartan-M7 [cytosol]. Glucuronate transport in via proton symport Losartan-N2-glucuronide / Losartan-M7, periplasmatic, no gene assigned.
- Losartan [cytosol] => Losartan [periplasm]. beta-glucuronidase reaction product export Losartan, periplasmatic, no gene assigned.
- Losartan [extracellular space] <=> Losartan [periplasm]. Losartan diffusion extracellular to periplasm, no gene assigned.
- L-lysine [extracellular space] <=> L-lysine [periplasm]. L-lysine diffusion extracellular to periplasm, no gene assigned.
- H+ [periplasm] + L-lysine [cytosol] => H+ [cytosol] + L-lysine [periplasm]. L-lysine transport out via proton antiport (cytoplasm to extracellular), periplasmatic, no gene assigned.
- Maltohexaose [extracellular space] <=> Maltohexaose [periplasm]. Maltohexaose diffusion extracellular to periplasm, no gene assigned.
- ATP [cytosol] + H2O [cytosol] + Maltohexaose [periplasm] => ADP [cytosol] + H+ [cytosol] + Maltohexaose [cytosol] + phosphate [cytosol]. maltohexaose transport via ABC system, periplasmatic, no gene assigned.
- maltotriose [extracellular space] <=> maltotriose [periplasm]. maltotriose diffusion extracellular to periplasm, no gene assigned.
- ATP [cytosol] + H2O [cytosol] + maltotriose [periplasm] => ADP [cytosol] + H+ [cytosol] + maltotriose [cytosol] + phosphate [cytosol]. Maltotriose transport via ABC system, periplasmatic (EC 3.6.3), no gene assigned.
- Maltose [extracellular space] <=> Maltose [periplasm]. Maltose diffusion extracellular to periplasm, no gene assigned.
- ATP [cytosol] + H2O [cytosol] + Maltose [periplasm] => ADP [cytosol] + H+ [cytosol] + Maltose [cytosol] + phosphate [cytosol]. maltose transport via ABC system, periplasmatic (EC 3.6.3.19), no gene assigned.
- Maltose [periplasm] + Phosphoenolpyruvate [cytosol] => Maltose 6-phosphate [cytosol] + Pyruvate [cytosol]. maltose transport via PEP:Pyr PTS, periplasmatic, no gene assigned.
- L-malate [extracellular space] <=> L-malate [periplasm]. (S)-malate(2-) diffusion extracellular to periplasm, no gene assigned.
- 2 H+ [periplasm] + L-malate [periplasm] => 2 H+ [cytosol] + L-malate [cytosol]. Malate transport via proton symport (2 H), periplasmatic, no gene assigned.
- D-Mannose 6-phosphate [extracellular space] <=> D-Mannose 6-phosphate [periplasm]. D-Mannose 6-phosphate diffusion extracellular to periplasm, no gene assigned.
- D-Mannose 6-phosphate [periplasm] + 2 phosphate [cytosol] => D-Mannose 6-phosphate [cytosol] + 2 phosphate [periplasm]. Mannose-6-phosphate transport via phosphate antiport, periplasmatic, no gene assigned.
- D-Mannose [extracellular space] <=> D-Mannose [periplasm]. D-Mannose diffusion extracellular to periplasm, no gene assigned.
- D-Mannose [periplasm] + Phosphoenolpyruvate [cytosol] => D-Mannose 6-phosphate [cytosol] + Pyruvate [cytosol]. D-mannose transport via PEP:Pyr PTS, periplasmatic, no gene assigned.
- Midazolam-Glucuronide [extracellular space] <=> Midazolam-Glucuronide [periplasm]. Midazolam-Glucuronide diffusion extracellular to periplasm, no gene assigned.
- H+ [periplasm] + Midazolam-Glucuronide [periplasm] => H+ [cytosol] + Midazolam-Glucuronide [cytosol]. Glucuronate transport in via proton symport Midazolam-glucuronide, periplasmatic, no gene assigned.
- Midazolam Glucuronide [extracellular space] <=> Midazolam Glucuronide [periplasm]. Midazolam Glucuronide diffusion extracellular to periplasm, no gene assigned.
- H+ [periplasm] + Midazolam Glucuronide [periplasm] => H+ [cytosol] + Midazolam Glucuronide [cytosol]. Glucuronate transport in via proton symport Midazolam Glucuronide, periplasmatic, no gene assigned.
- Midazolam [cytosol] => Midazolam [periplasm]. beta-glucuronidase reaction product export Midazolam, periplasmatic, no gene assigned.
- Midazolam [extracellular space] <=> Midazolam [periplasm]. Midazolam diffusion extracellular to periplasm, no gene assigned.
- methanol [extracellular space] <=> methanol [periplasm]. methanol diffusion extracellular to periplasm, no gene assigned.
- methanol [periplasm] <=> methanol [cytosol]. Methanol Diffusion, periplasmatic, no gene assigned.
- L-methionyl-L-alanine [extracellular space] <=> L-methionyl-L-alanine [periplasm]. L-methionyl-L-alanine diffusion extracellular to periplasm, no gene assigned.
- ATP [cytosol] + H2O [cytosol] + L-methionyl-L-alanine [periplasm] => ADP [cytosol] + H+ [cytosol] + L-methionyl-L-alanine [cytosol] + phosphate [cytosol]. L-methionyl-L-alanine transport via ABC system, periplasmatic, no gene assigned.
- L-methionine-R-sulfoxide [extracellular space] <=> L-methionine-R-sulfoxide [periplasm]. L-methionine-R-sulfoxide diffusion extracellular to periplasm, no gene assigned.
- ATP [cytosol] + H2O [cytosol] + L-methionine-R-sulfoxide [periplasm] => ADP [cytosol] + H+ [cytosol] + L-methionine-R-sulfoxide [cytosol] + phosphate [cytosol]. L-methionine R-oxide transport via ABC system, periplasmatic, no gene assigned.
- L-Methionine Sulfoxide [extracellular space] <=> L-Methionine Sulfoxide [periplasm]. L-Methionine Sulfoxide diffusion extracellular to periplasm, no gene assigned.
- ATP [cytosol] + H2O [cytosol] + L-Methionine Sulfoxide [periplasm] => ADP [cytosol] + H+ [cytosol] + L-Methionine Sulfoxide [cytosol] + phosphate [cytosol]. L-methionine S-oxide transport via ABC system, periplasmatic, no gene assigned.
- D-Methionine [extracellular space] <=> D-Methionine [periplasm]. D-Methionine diffusion extracellular to periplasm, no gene assigned.
- ATP [cytosol] + H2O [cytosol] + D-Methionine [periplasm] => ADP [cytosol] + H+ [cytosol] + D-Methionine [cytosol] + phosphate [cytosol]. D-methionine transport via ABC system, periplasmatic, no gene assigned.
- L-methionine [extracellular space] <=> L-methionine [periplasm]. L-methionine diffusion extracellular to periplasm, no gene assigned.
- ATP [cytosol] + H2O [cytosol] + L-methionine [periplasm] => ADP [cytosol] + H+ [cytosol] + L-methionine [cytosol] + phosphate [cytosol]. L-methionine transport via ABC system, periplasmatic, no gene assigned.
- magnesium [extracellular space] <=> magnesium [periplasm]. magnesium diffusion extracellular to periplasm, no gene assigned.
- ATP [cytosol] + H2O [cytosol] + magnesium [periplasm] => ADP [cytosol] + H+ [cytosol] + magnesium [cytosol] + phosphate [cytosol]. magnesium transport via ABC system, periplasmatic, no gene assigned.
- magnesium [cytosol] <=> magnesium [periplasm]. magnesium transport in/out via permease (no H+), periplasmatic, no gene assigned.
- Misonidazole Glucuronide [extracellular space] <=> Misonidazole Glucuronide [periplasm]. Misonidazole Glucuronide diffusion extracellular to periplasm, no gene assigned.
- H+ [periplasm] + Misonidazole Glucuronide [periplasm] => H+ [cytosol] + Misonidazole Glucuronide [cytosol]. Glucuronate transport in via proton symport Misonidazole Glucuronide, periplasmatic, no gene assigned.
- Misonidazole [cytosol] => Misonidazole [periplasm]. beta-glucuronidase reaction product export Misonidazole, periplasmatic, no gene assigned.
- Misonidazole [extracellular space] <=> Misonidazole [periplasm]. Misonidazole diffusion extracellular to periplasm, no gene assigned.
- Menaquinone 8 [cytosol] <=> Menaquinone 8 [periplasm]. Menaquinone Secretion/ Uptake (Menaquinone 8), periplasmatic, no gene assigned.
- Menaquinone 8 [extracellular space] <=> Menaquinone 8 [periplasm]. Menaquinone 8 diffusion extracellular to periplasm, no gene assigned.
- Mn2+ [extracellular space] <=> Mn2+ [periplasm]. Mn2+ diffusion extracellular to periplasm, no gene assigned.
- ATP [cytosol] + H2O [cytosol] + Mn2+ [periplasm] => ADP [cytosol] + H+ [cytosol] + Mn2+ [cytosol] + phosphate [cytosol]. manganese transport via ABC system, periplasmatic, no gene assigned.
- H+ [periplasm] + Mn2+ [periplasm] => H+ [cytosol] + Mn2+ [cytosol]. manganese transport in via proton symport, periplasmatic, no gene assigned.
- D-Mannitol [extracellular space] <=> D-Mannitol [periplasm]. D-Mannitol diffusion extracellular to periplasm, no gene assigned.
- D-Mannitol [periplasm] + Phosphoenolpyruvate [cytosol] => D-Mannitol 1-phosphate [cytosol] + Pyruvate [cytosol]. mannitol transport via PEP:Pyr PTS, periplasmatic, no gene assigned.
- 3-(n-Morpholino)Propanesulfonic Acid [extracellular space] <=> 3-(n-Morpholino)Propanesulfonic Acid [periplasm]. 3-(n-Morpholino)Propanesulfonic Acid diffusion extracellular to periplasm, no gene assigned.
- ATP [cytosol] + H2O [cytosol] + 3-(n-Morpholino)Propanesulfonic Acid [periplasm] => ADP [cytosol] + H+ [cytosol] + 3-(n-Morpholino)Propanesulfonic Acid [cytosol] + phosphate [cytosol]. MOPS transport via ABC system, periplasmatic, no gene assigned.
- Morphine 3-Glucuronide [extracellular space] <=> Morphine 3-Glucuronide [periplasm]. Morphine 3-Glucuronide diffusion extracellular to periplasm, no gene assigned.
- H+ [periplasm] + Morphine 3-Glucuronide [periplasm] => H+ [cytosol] + Morphine 3-Glucuronide [cytosol]. Glucuronate transport in via proton symport Morphine 3-Glucuronide, periplasmatic, no gene assigned.
- Morphine 6-Glucuronide [extracellular space] <=> Morphine 6-Glucuronide [periplasm]. Morphine 6-Glucuronide diffusion extracellular to periplasm, no gene assigned.
- H+ [periplasm] + Morphine 6-Glucuronide [periplasm] => H+ [cytosol] + Morphine 6-Glucuronide [cytosol]. Glucuronate transport in via proton symport Morphine 6-Glucuronide, periplasmatic, no gene assigned.
- Morphine [cytosol] => Morphine [periplasm]. beta-glucuronidase reaction product export Morphine, periplasmatic, no gene assigned.
- Morphine [extracellular space] <=> Morphine [periplasm]. Morphine diffusion extracellular to periplasm, no gene assigned.
- methanesulfonate [extracellular space] <=> methanesulfonate [periplasm]. methanesulfonate diffusion extracellular to periplasm, no gene assigned.
- ATP [cytosol] + H2O [cytosol] + methanesulfonate [periplasm] => ADP [cytosol] + H+ [cytosol] + methanesulfonate [cytosol] + phosphate [cytosol]. methanesulfonate transport via ABC system (periplasm), periplasmatic, no gene assigned.
- Metronidazole Beta-D-Glucuronide [extracellular space] <=> Metronidazole Beta-D-Glucuronide [periplasm]. Metronidazole Beta-D-Glucuronide diffusion extracellular to periplasm, no gene assigned.
- H+ [periplasm] + Metronidazole Beta-D-Glucuronide [periplasm] => H+ [cytosol] + Metronidazole Beta-D-Glucuronide [cytosol]. Glucuronate transport in via proton symport Metronidazole Beta-D-Glucuronide, periplasmatic, no gene assigned.
- Metronidazole [cytosol] => Metronidazole [periplasm]. beta-glucuronidase reaction product export Metronidazole, periplasmatic, no gene assigned.
- Metronidazole [extracellular space] <=> Metronidazole [periplasm]. Metronidazole diffusion extracellular to periplasm, no gene assigned.
- Sodium [extracellular space] <=> Sodium [periplasm]. Sodium diffusion extracellular to periplasm, no gene assigned.
- H+ [periplasm] + Sodium [cytosol] <=> H+ [cytosol] + Sodium [periplasm]. Sodium Proton Antiporter (H:Na Is 1:1), periplasmatic, no gene assigned.
- Nitrosochloramphenicol [extracellular space] <=> Nitrosochloramphenicol [periplasm]. Nitrosochloramphenicol diffusion extracellular to periplasm, no gene assigned.
- Ammonium [periplasm] <=> Ammonium [cytosol]. Transport of Ammonium ion, periplasmatic, no gene assigned.
- Ammonium [extracellular space] <=> Ammonium [periplasm]. Ammonium diffusion extracellular to periplasm, no gene assigned.
- NMN [extracellular space] <=> NMN [periplasm]. NMN diffusion extracellular to periplasm, no gene assigned.
- NMN [periplasm] => NMN [cytosol]. NMN permease, periplasmatic, no gene assigned.
- Nitrite [extracellular space] <=> Nitrite [periplasm]. Nitrite diffusion extracellular to periplasm, no gene assigned.
- H+ [periplasm] + Nitrite [periplasm] => H+ [cytosol] + Nitrite [cytosol]. nitrite transport in via proton symport, irreversible, periplasmatic, no gene assigned.
- Nitrite [cytosol] + Nitrate [periplasm] => Nitrite [periplasm] + Nitrate [cytosol]. nitrate transport in via nitrite antiport, periplasmatic, no gene assigned.
- Nitrate [extracellular space] <=> Nitrate [periplasm]. Nitrate diffusion extracellular to periplasm, no gene assigned.
- H+ [periplasm] + Nitrate [periplasm] => H+ [cytosol] + Nitrate [cytosol]. nitrate transport in via proton symport, periplasmatic, no gene assigned.
- Nisoldipine (M5) Glucuronide [extracellular space] <=> Nisoldipine (M5) Glucuronide [periplasm]. Nisoldipine (M5) Glucuronide diffusion extracellular to periplasm, no gene assigned.
- H+ [periplasm] + Nisoldipine (M5) Glucuronide [periplasm] => H+ [cytosol] + Nisoldipine (M5) Glucuronide [cytosol]. Glucuronate transport in via proton symport Nisoldipine (M5) Glucuronide, periplasmatic, no gene assigned.
- Nisoldipine (M5) [cytosol] => Nisoldipine (M5) [periplasm]. beta-glucuronidase reaction product export Nisoldipine (M5), periplasmatic, no gene assigned.
- Nisoldipine (M5) [extracellular space] <=> Nisoldipine (M5) [periplasm]. Nisoldipine (M5) diffusion extracellular to periplasm, no gene assigned.
- Norverapamil Glucuronide [extracellular space] <=> Norverapamil Glucuronide [periplasm]. Norverapamil Glucuronide diffusion extracellular to periplasm, no gene assigned.
- H+ [periplasm] + Norverapamil Glucuronide [periplasm] => H+ [cytosol] + Norverapamil Glucuronide [cytosol]. Glucuronate transport in via proton symport Norverapamil Glucuronide, periplasmatic, no gene assigned.
- Norverapamil [extracellular space] <=> Norverapamil [periplasm]. Norverapamil diffusion extracellular to periplasm, no gene assigned.
- Nitrazepam, Benzalin, Neozepam [extracellular space] <=> Nitrazepam, Benzalin, Neozepam [periplasm]. Nitrazepam, Benzalin, Neozepam diffusion extracellular to periplasm, no gene assigned.
- N-Hydroxylated Phenacetin Glucuronide [extracellular space] <=> N-Hydroxylated Phenacetin Glucuronide [periplasm]. N-Hydroxylated Phenacetin Glucuronide diffusion extracellular to periplasm, no gene assigned.
- N-Hydroxylated Phenacetin Glucuronide [periplasm] + H+ [periplasm] => N-Hydroxylated Phenacetin Glucuronide [cytosol] + H+ [cytosol]. Glucuronate transport in via proton symport N-Hydroxylated Phenacetin Glucuronide, periplasmatic, no gene assigned.
- N-Hydroxylated Phenacetin [cytosol] => N-Hydroxylated Phenacetin [periplasm]. beta-glucuronidase reaction product export N-Hydroxylated Phenacetin, periplasmatic, no gene assigned.
- N-Hydroxylated Phenacetin [extracellular space] <=> N-Hydroxylated Phenacetin [periplasm]. N-Hydroxylated Phenacetin diffusion extracellular to periplasm, no gene assigned.
- O2 [periplasm] => O2 [cytosol]. O2 transport in via diffusion, periplasmatic, no gene assigned.
- O2 [extracellular space] <=> O2 [periplasm]. O2 diffusion extracellular to periplasm, no gene assigned.
- octadecanoate (n-C18:0) [extracellular space] <=> octadecanoate (n-C18:0) [periplasm]. octadecanoate (n-C18:0) diffusion extracellular to periplasm, no gene assigned.
- H+ [periplasm] + octadecanoate (n-C18:0) [periplasm] => H+ [cytosol] + octadecanoate (n-C18:0) [cytosol]. Octadecanoate transport via proton symport, periplasmatic, no gene assigned.
- O-Desmethylepigalantamine Glucuronide [extracellular space] <=> O-Desmethylepigalantamine Glucuronide [periplasm]. O-Desmethylepigalantamine Glucuronide diffusion extracellular to periplasm, no gene assigned.
- H+ [periplasm] + O-Desmethylepigalantamine Glucuronide [periplasm] => H+ [cytosol] + O-Desmethylepigalantamine Glucuronide [cytosol]. Glucuronate transport in via proton symport O-Desmethylepigalantamine Glucuronide, periplasmatic, no gene assigned.
- O-Desmethylepigalantamine [cytosol] => O-Desmethylepigalantamine [periplasm]. beta-glucuronidase reaction product export O-Desmethylepigalantamine, periplasmatic, no gene assigned.
- O-Desmethylepigalantamine [extracellular space] <=> O-Desmethylepigalantamine [periplasm]. O-Desmethylepigalantamine diffusion extracellular to periplasm, no gene assigned.
- O-Desmethylgalantamine Glucuronide [extracellular space] <=> O-Desmethylgalantamine Glucuronide [periplasm]. O-Desmethylgalantamine Glucuronide diffusion extracellular to periplasm, no gene assigned.
- H+ [periplasm] + O-Desmethylgalantamine Glucuronide [periplasm] => H+ [cytosol] + O-Desmethylgalantamine Glucuronide [cytosol]. Glucuronate transport in via proton symport O-Desmethylgalantamine Glucuronide, periplasmatic, no gene assigned.
- O-Desmethylgalantamine [cytosol] => O-Desmethylgalantamine [periplasm]. beta-glucuronidase reaction product export O-Desmethylgalantamine, periplasmatic, no gene assigned.
- O-Desmethylgalantamine [extracellular space] <=> O-Desmethylgalantamine [periplasm]. O-Desmethylgalantamine diffusion extracellular to periplasm, no gene assigned.
- Etravarine Monohydroxylated Glucuronide (M7) [extracellular space] <=> Etravarine Monohydroxylated Glucuronide (M7) [periplasm]. Etravarine Monohydroxylated Glucuronide (M7) diffusion extracellular to periplasm, no gene assigned.
- H+ [periplasm] + Etravarine Monohydroxylated Glucuronide (M7) [periplasm] => H+ [cytosol] + Etravarine Monohydroxylated Glucuronide (M7) [cytosol]. Glucuronate transport in via proton symport Etravarine Monohydroxylated Glucuronide (M7), periplasmatic, no gene assigned.
- Etravarine Monohydroxylated (M1, M2, M3) [cytosol] => Etravarine Monohydroxylated (M1, M2, M3) [periplasm]. beta-glucuronidase reaction product export Etravarine Monohydroxylated (M1  M2  M3), periplasmatic, no gene assigned.
- Etravarine Monohydroxylated (M1, M2, M3) [extracellular space] <=> Etravarine Monohydroxylated (M1, M2, M3) [periplasm]. Etravarine Monohydroxylated (M1, M2, M3) diffusion extracellular to periplasm, no gene assigned.
- Phenobarbital O-Glucuronide [extracellular space] <=> Phenobarbital O-Glucuronide [periplasm]. Phenobarbital O-Glucuronide diffusion extracellular to periplasm, no gene assigned.
- H+ [periplasm] + Phenobarbital O-Glucuronide [periplasm] => H+ [cytosol] + Phenobarbital O-Glucuronide [cytosol]. Glucuronate transport in via proton symport Phenobarbital O-Glucuronide, periplasmatic, no gene assigned.
- P-Hydroxyphenobarbital [cytosol] => P-Hydroxyphenobarbital [periplasm]. beta-glucuronidase reaction product export P-Hydroxyphenobarbital, periplasmatic, no gene assigned.
- P-Hydroxyphenobarbital [extracellular space] <=> P-Hydroxyphenobarbital [periplasm]. P-Hydroxyphenobarbital diffusion extracellular to periplasm, no gene assigned.
- Lead [extracellular space] <=> Lead [periplasm]. Lead diffusion extracellular to periplasm, no gene assigned.
- ATP [cytosol] + H2O [cytosol] + Lead [cytosol] => ADP [cytosol] + H+ [cytosol] + Lead [periplasm] + phosphate [cytosol]. Lead (Pb+2) ABC transporter, periplasmatic, no gene assigned.
- p-Cresol [extracellular space] <=> p-Cresol [periplasm]. p-Cresol diffusion extracellular to periplasm, no gene assigned.
- H+ [periplasm] + p-Cresol [periplasm] <=> H+ [cytosol] + p-Cresol [cytosol]. p-cresol transport via proton symport, periplasmatic, no gene assigned.
- Protoheme [extracellular space] <=> Protoheme [periplasm]. Protoheme diffusion extracellular to periplasm, no gene assigned.
- ATP [cytosol] + H2O [cytosol] + Protoheme [periplasm] => ADP [cytosol] + H+ [cytosol] + Protoheme [cytosol] + phosphate [cytosol]. Heme transport via ABC system, periplasmatic, no gene assigned.
- L-phenylalanine [extracellular space] <=> L-phenylalanine [periplasm]. L-phenylalanine diffusion extracellular to periplasm, no gene assigned.
- H+ [periplasm] + L-phenylalanine [periplasm] => H+ [cytosol] + L-phenylalanine [cytosol]. L-phenylalanine transport via proton symport, periplasmatic, no gene assigned.
- L-phenylalanine [periplasm] <=> L-phenylalanine [cytosol]. Transport of L-Phenylalanine  via Diffusion, periplasmatic, no gene assigned.
- 3-(3-Hydroxyphenyl)Propionate Glucuronide [extracellular space] <=> 3-(3-Hydroxyphenyl)Propionate Glucuronide [periplasm]. 3-(3-Hydroxyphenyl)Propionate Glucuronide diffusion extracellular to periplasm, no gene assigned.
- H+ [periplasm] + 3-(3-Hydroxyphenyl)Propionate Glucuronide [periplasm] => H+ [cytosol] + 3-(3-Hydroxyphenyl)Propionate Glucuronide [cytosol]. Glucuronate transport in via proton symport 3-(3-Hydroxyphenyl)Propionate Glucuronide, periplasmatic, no gene assigned.
- p-hydroxyphenylpropionic acid [cytosol] => p-hydroxyphenylpropionic acid [periplasm]. beta-glucuronidase reaction product export 3-(3-hydroxyphenyl)propionate, periplasmatic, no gene assigned.
- p-hydroxyphenylpropionic acid [extracellular space] <=> p-hydroxyphenylpropionic acid [periplasm]. p-hydroxyphenylpropionic acid diffusion extracellular to periplasm, no gene assigned.
- Phenacetin Glucuronide [extracellular space] <=> Phenacetin Glucuronide [periplasm]. Phenacetin Glucuronide diffusion extracellular to periplasm, no gene assigned.
- H+ [periplasm] + Phenacetin Glucuronide [periplasm] => H+ [cytosol] + Phenacetin Glucuronide [cytosol]. Glucuronate transport in via proton symport Phenacetin Glucuronide, periplasmatic, no gene assigned.
- Pimelate [extracellular space] <=> Pimelate [periplasm]. Pimelate diffusion extracellular to periplasm, no gene assigned.
- Pimelate [periplasm] <=> Pimelate [cytosol]. pimelate transport via diffusion, reversible, periplasmatic, no gene assigned.
- ATP [cytosol] + H2O [cytosol] + phosphate [periplasm] => ADP [cytosol] + H+ [cytosol] + 2 phosphate [cytosol]. phosphate transport via ABC system, periplasmatic, no gene assigned.
- H+ [periplasm] + phosphate [periplasm] => H+ [cytosol] + phosphate [cytosol]. PIt6b irreversible, periplasmatic, no gene assigned.
- 3 Sodium [periplasm] + phosphate [periplasm] => 3 Sodium [cytosol] + phosphate [cytosol]. PIt7ir, periplasmatic, no gene assigned.
- phosphate [extracellular space] <=> phosphate [periplasm]. hydrogenphosphate diffusion extracellular to periplasm, no gene assigned.
- (R)-Pantothenate [extracellular space] <=> (R)-Pantothenate [periplasm]. (R)-Pantothenate diffusion extracellular to periplasm, no gene assigned.
- Sodium [periplasm] + (R)-Pantothenate [periplasm] => Sodium [cytosol] + (R)-Pantothenate [cytosol]. Pantothenate sodium symporter, periplasmatic, no gene assigned.
- H+ [cytosol] + Diphosphate [cytosol] => H+ [periplasm] + Diphosphate [periplasm]. Diphosphate export via proton symport, periplasmatic, no gene assigned.
- Diphosphate [extracellular space] <=> Diphosphate [periplasm]. Diphosphate diffusion extracellular to periplasm, no gene assigned.
- Phenylpropanoate [extracellular space] <=> Phenylpropanoate [periplasm]. Phenylpropanoate diffusion extracellular to periplasm, no gene assigned.
- H+ [periplasm] + Phenylpropanoate [periplasm] <=> H+ [cytosol] + Phenylpropanoate [cytosol]. 3-phenylpropionate transport via proton symport, reversible, periplasmatic, no gene assigned.
- Probenecid Acyl Beta-D-Glucuronide [extracellular space] <=> Probenecid Acyl Beta-D-Glucuronide [periplasm]. Probenecid Acyl Beta-D-Glucuronide diffusion extracellular to periplasm, no gene assigned.
- H+ [periplasm] + Probenecid Acyl Beta-D-Glucuronide [periplasm] => H+ [cytosol] + Probenecid Acyl Beta-D-Glucuronide [cytosol]. Glucuronate transport in via proton symport Probenecid Acyl Beta-D-Glucuronide, periplasmatic, no gene assigned.
- Probenecid [cytosol] => Probenecid [periplasm]. beta-glucuronidase reaction product export Probenecid, periplasmatic, no gene assigned.
- Probenecid [extracellular space] <=> Probenecid [periplasm]. Probenecid diffusion extracellular to periplasm, no gene assigned.
- Prontosil Glucuronide [extracellular space] <=> Prontosil Glucuronide [periplasm]. Prontosil Glucuronide diffusion extracellular to periplasm, no gene assigned.
- H+ [periplasm] + Prontosil Glucuronide [periplasm] => H+ [cytosol] + Prontosil Glucuronide [cytosol]. Glucuronate transport in via proton symport Prontosil Glucuronide, periplasmatic, no gene assigned.
- Prontosil [cytosol] => Prontosil [periplasm]. beta-glucuronidase reaction product export Prontosil, periplasmatic, no gene assigned.
- Prontosil [extracellular space] <=> Prontosil [periplasm]. Prontosil diffusion extracellular to periplasm, no gene assigned.
- Propranolol Glucuronide [extracellular space] <=> Propranolol Glucuronide [periplasm]. Propranolol Glucuronide diffusion extracellular to periplasm, no gene assigned.
- H+ [periplasm] + Propranolol Glucuronide [periplasm] => H+ [cytosol] + Propranolol Glucuronide [cytosol]. Glucuronate transport in via proton symport Propranolol Glucuronide, periplasmatic, no gene assigned.
- Propranolol [cytosol] => Propranolol [periplasm]. beta-glucuronidase reaction product export Propranolol, periplasmatic, no gene assigned.
- Propranolol [extracellular space] <=> Propranolol [periplasm]. Propranolol diffusion extracellular to periplasm, no gene assigned.
- L-proline [extracellular space] <=> L-proline [periplasm]. L-proline diffusion extracellular to periplasm, no gene assigned.
- L-proline [periplasm] <=> L-proline [cytosol]. Transport of Proline via Pat4, periplasmatic, no gene assigned.
- ATP [cytosol] + H2O [cytosol] + L-proline [periplasm] => ADP [cytosol] + H+ [cytosol] + phosphate [cytosol] + L-proline [cytosol]. L-proline transport via ABC system, periplasmatic, no gene assigned.
- H+ [periplasm] + L-proline [periplasm] => H+ [cytosol] + L-proline [cytosol]. L proline transport in via proton symport, periplasmatic, no gene assigned.
- Paroxetine Mii Glucuronide [extracellular space] <=> Paroxetine Mii Glucuronide [periplasm]. Paroxetine Mii Glucuronide diffusion extracellular to periplasm, no gene assigned.
- H+ [periplasm] + Paroxetine Mii Glucuronide [periplasm] => H+ [cytosol] + Paroxetine Mii Glucuronide [cytosol]. Glucuronate transport in via proton symport Paroxetine Mii Glucuronide, periplasmatic, no gene assigned.
- Paroxetine Mii [cytosol] => Paroxetine Mii [periplasm]. beta-glucuronidase reaction product export Paroxetine Mii, periplasmatic, no gene assigned.
- Paroxetine Mii [extracellular space] <=> Paroxetine Mii [periplasm]. Paroxetine Mii diffusion extracellular to periplasm, no gene assigned.
- Paroxetine Mi Glucuronide [extracellular space] <=> Paroxetine Mi Glucuronide [periplasm]. Paroxetine Mi Glucuronide diffusion extracellular to periplasm, no gene assigned.
- H+ [periplasm] + Paroxetine Mi Glucuronide [periplasm] => H+ [cytosol] + Paroxetine Mi Glucuronide [cytosol]. Glucuronate transport in via proton symport Paroxetine Mi Glucuronide, periplasmatic, no gene assigned.
- Paroxetine Mi [cytosol] => Paroxetine Mi [periplasm]. beta-glucuronidase reaction product export Paroxetine Mi, periplasmatic, no gene assigned.
- Paroxetine Mi [extracellular space] <=> Paroxetine Mi [periplasm]. Paroxetine Mi diffusion extracellular to periplasm, no gene assigned.
- Putrescine [extracellular space] <=> Putrescine [periplasm]. Putrescine diffusion extracellular to periplasm, no gene assigned.
- ATP [cytosol] + H2O [cytosol] + Putrescine [periplasm] => ADP [cytosol] + H+ [cytosol] + phosphate [cytosol] + Putrescine [cytosol]. Putrescine-ABC transport, periplasmatic (EC 3.6.3.31), no gene assigned.
- H+ [periplasm] + Putrescine [periplasm] => H+ [cytosol] + Putrescine [cytosol]. putrescine transport in via proton symport, periplasmatic, no gene assigned.
- pitavastatin-glucuronide [extracellular space] <=> pitavastatin-glucuronide [periplasm]. pitavastatin-glucuronide diffusion extracellular to periplasm, no gene assigned.
- H+ [periplasm] + pitavastatin-glucuronide [periplasm] => H+ [cytosol] + pitavastatin-glucuronide [cytosol]. Glucuronate transport in via proton symport pitavastatin-glucuronide, periplasmatic, no gene assigned.
- pitavastatin [cytosol] => pitavastatin [periplasm]. beta-glucuronidase reaction product export pitavastatin, periplasmatic, no gene assigned.
- pitavastatin [extracellular space] <=> pitavastatin [periplasm]. pitavastatin diffusion extracellular to periplasm, no gene assigned.
- pravastatin glucuronide [extracellular space] <=> pravastatin glucuronide [periplasm]. pravastatin glucuronide diffusion extracellular to periplasm, no gene assigned.
- H+ [periplasm] + pravastatin glucuronide [periplasm] => H+ [cytosol] + pravastatin glucuronide [cytosol]. Glucuronate transport in via proton symport pravastatin glucuronide, periplasmatic, no gene assigned.
- pravastatin [cytosol] => pravastatin [periplasm]. beta-glucuronidase reaction product export pravastatin, periplasmatic, no gene assigned.
- pravastatin [extracellular space] <=> pravastatin [periplasm]. pravastatin diffusion extracellular to periplasm, no gene assigned.
- Ubiquinone-8 [extracellular space] <=> Ubiquinone-8 [periplasm]. Ubiquinone-8 diffusion extracellular to periplasm, no gene assigned.
- Lactam N-Glucuronide Of R406 [extracellular space] <=> Lactam N-Glucuronide Of R406 [periplasm]. Lactam N-Glucuronide Of R406 diffusion extracellular to periplasm, no gene assigned.
- H+ [periplasm] + Lactam N-Glucuronide Of R406 [periplasm] => H+ [cytosol] + Lactam N-Glucuronide Of R406 [cytosol]. Glucuronate transport in via proton symport Lactam N-Glucuronide Of R406, periplasmatic, no gene assigned.
- R406 [cytosol] => R406 [periplasm]. beta-glucuronidase reaction product export R406, periplasmatic, no gene assigned.
- R406 [extracellular space] <=> R406 [periplasm]. R406 diffusion extracellular to periplasm, no gene assigned.
- Glucuronide R529 [extracellular space] <=> Glucuronide R529 [periplasm]. Glucuronide R529 diffusion extracellular to periplasm, no gene assigned.
- H+ [periplasm] + Glucuronide R529 [periplasm] => H+ [cytosol] + Glucuronide R529 [cytosol]. Glucuronate transport in via proton symport Glucuronide R529, periplasmatic, no gene assigned.
- R529 [cytosol] => R529 [periplasm]. beta-glucuronidase reaction product export R529, periplasmatic, no gene assigned.
- R529 [extracellular space] <=> R529 [periplasm]. R529 diffusion extracellular to periplasm, no gene assigned.
- R788 (Fostamatinib) [extracellular space] <=> R788 (Fostamatinib) [periplasm]. R788 (Fostamatinib) diffusion extracellular to periplasm, no gene assigned.
- regorafenib-N-ß-glucuronide [extracellular space] <=> regorafenib-N-ß-glucuronide [periplasm]. regorafenib-N-?î?Ö-glucuronide diffusion extracellular to periplasm, no gene assigned.
- H+ [periplasm] + regorafenib-N-ß-glucuronide [periplasm] => H+ [cytosol] + regorafenib-N-ß-glucuronide [cytosol]. Glucuronate transport in via proton symport regorafenib-glucuronide, periplasmatic, no gene assigned.
- Regorafenib [cytosol] => Regorafenib [periplasm]. beta-glucuronidase reaction product export regorafenib, periplasmatic, no gene assigned.
- Regorafenib [extracellular space] <=> Regorafenib [periplasm]. Regorafenib diffusion extracellular to periplasm, no gene assigned.
- Repaglinide Acyl-Beta-D-Glucuronide [extracellular space] <=> Repaglinide Acyl-Beta-D-Glucuronide [periplasm]. Repaglinide Acyl-Beta-D-Glucuronide diffusion extracellular to periplasm, no gene assigned.
- H+ [periplasm] + Repaglinide Acyl-Beta-D-Glucuronide [periplasm] => H+ [cytosol] + Repaglinide Acyl-Beta-D-Glucuronide [cytosol]. Glucuronate transport in via proton symport Repaglinide Acyl-Beta-D-Glucuronide, periplasmatic, no gene assigned.
- Repaglinide [cytosol] => Repaglinide [periplasm]. beta-glucuronidase reaction product export Repaglinide, periplasmatic, no gene assigned.
- Repaglinide [extracellular space] <=> Repaglinide [periplasm]. Repaglinide diffusion extracellular to periplasm, no gene assigned.
- D-ribose [extracellular space] <=> D-ribose [periplasm]. D-ribose diffusion extracellular to periplasm, no gene assigned.
- ATP [cytosol] + H2O [cytosol] + D-ribose [periplasm] => ADP [cytosol] + H+ [cytosol] + phosphate [cytosol] + D-ribose [cytosol]. D-ribose transport via ABC system, periplasmatic (EC 3.6.3.17), no gene assigned.
- ATP [cytosol] + H2O [cytosol] + D-ribose [cytosol] => ADP [cytosol] + H+ [cytosol] + phosphate [cytosol] + D-ribose [periplasm]. D-ribose transport out via ABC system, periplasmatic, no gene assigned.
- SKF 104557 Carbamyl Glucuronide [extracellular space] <=> SKF 104557 Carbamyl Glucuronide [periplasm]. SKF 104557 Carbamyl Glucuronide diffusion extracellular to periplasm, no gene assigned.
- H+ [periplasm] + SKF 104557 Carbamyl Glucuronide [periplasm] => H+ [cytosol] + SKF 104557 Carbamyl Glucuronide [cytosol]. Glucuronate transport in via proton symport SKF 104557 Carbamyl Glucuronide, periplasmatic, no gene assigned.
- SKF 104557 (N-Despropyl Ropinirole) [cytosol] => SKF 104557 (N-Despropyl Ropinirole) [periplasm]. beta-glucuronidase reaction product export SKF 104557  (N-Despropyl Ropinirole), periplasmatic, no gene assigned.
- SKF 104557 (N-Despropyl Ropinirole) [extracellular space] <=> SKF 104557 (N-Despropyl Ropinirole) [periplasm]. SKF 104557  (N-Despropyl Ropinirole) diffusion extracellular to periplasm, no gene assigned.
- SKF 96990 Glucuronide [extracellular space] <=> SKF 96990 Glucuronide [periplasm]. SKF 96990 Glucuronide diffusion extracellular to periplasm, no gene assigned.
- H+ [periplasm] + SKF 96990 Glucuronide [periplasm] => H+ [cytosol] + SKF 96990 Glucuronide [cytosol]. Glucuronate transport in via proton symport SKF 96990 Glucuronide, periplasmatic, no gene assigned.
- SKF 96990 [cytosol] => SKF 96990 [periplasm]. beta-glucuronidase reaction product export SKF 96990, periplasmatic, no gene assigned.
- SKF 96990 [extracellular space] <=> SKF 96990 [periplasm]. SKF 96990 diffusion extracellular to periplasm, no gene assigned.
- SKF 89124 Glucuronide [extracellular space] <=> SKF 89124 Glucuronide [periplasm]. SKF 89124 Glucuronide diffusion extracellular to periplasm, no gene assigned.
- H+ [periplasm] + SKF 89124 Glucuronide [periplasm] => H+ [cytosol] + SKF 89124 Glucuronide [cytosol]. Glucuronate transport in via proton symport SKF 89124 Glucuronide, periplasmatic, no gene assigned.

Subsystem: Transport, periplasmatic